Path2Models BMID000000140212: Glycolysis / Gluconeogenesis
Organism: Vibrio splendidus (strain LGP32)
42 reactions and 82 genes.
The model assigns no subsystems; reactions are grouped by the KEGG pathway of their KEGG reaction, so a group may be only a fragment of its pathway. Arrows are two-way because the pipeline did not curate directions.

- D-fructofuranose 1,6-bisphosphate(4-) <=> D-glyceraldehyde 3-phosphate + glycerone phosphate in the intracellular. D-fructose-1,6-bisphosphate D-glyceraldehyde-3-phosphate-lyase (glycerone-phosphate-forming) (EC 4.1.2.13), encoded by VS_2645 or MetaCyc_GH64_2603_MONOMER.
- H(+) + NADH(2-) + 3-phosphonato-D-glyceroyl phosphate(4-) <=> D-glyceraldehyde 3-phosphate + NAD(+) + phosphate in the intracellular. D-glyceraldehyde-3-phosphate:NAD+ oxidoreductase (phosphorylating) (EC 1.2.1.12, 1.2.1.13, 1.2.1.59), encoded by VS_0932 or VS_3033 or VS_II0346.
- glycerone phosphate <=> D-glyceraldehyde 3-phosphate in the intracellular. D-glyceraldehyde-3-phosphate aldose-ketose-isomerase (EC 5.3.1.1), encoded by VS_2912 or MetaCyc_GH64_2859_MONOMER.
- H(+) + 3-phosphonato-D-glyceroyl phosphate(4-) + NADPH <=> NADP(+) + D-glyceraldehyde 3-phosphate + phosphate in the intracellular. D-glyceraldehyde-3-phosphate:NADP+ oxidoreductase (phosphorylating) (EC 1.2.1.13, 1.2.1.59), encoded by VS_0932 or VS_3033 or VS_II0346 or MetaCyc_GH64_3430_MONOMER or MetaCyc_GH64_902_MONOMER or MetaCyc_GH64_2971_MONOMER.
- H2O + NADP(+) + D-glyceraldehyde 3-phosphate <=> 2 H(+) + 3-phospho-D-glycerate + NADPH in the intracellular. D-glyceraldehyde 3-phosphate:NADP+ oxidoreductase (EC 1.2.1.9), encoded by MetaCyc_GH64_3430_MONOMER or MetaCyc_GH64_902_MONOMER or MetaCyc_GH64_2971_MONOMER.
- 3-phospho-D-glycerate <=> 2-phospho-D-glycerate in the intracellular. 2-Phospho-D-glycerate 2,3-phosphomutase (EC 5.4.2.1, 5.4.2.4), encoded by VS_0235 or VS_1699 or VS_2659 or MetaCyc_GH64_226_MONOMER or MetaCyc_GH64_2616_MONOMER.
- H2O + phosphoenolpyruvate <=> 2-phospho-D-glycerate in the intracellular. 2-phospho-D-glycerate hydro-lyase (phosphoenolpyruvate-forming) (EC 4.2.1.11), encoded by VS_2607 or MetaCyc_GH64_2566_MONOMER.
- 3-phosphonato-D-glyceroyl phosphate(4-) + ADP <=> 3-phospho-D-glycerate + ATP in the intracellular. ATP:3-phospho-D-glycerate 1-phosphotransferase (EC 2.7.2.3), encoded by VS_2646 or MetaCyc_GH64_2604_MONOMER.
- 2 H(+) + 3-phospho-D-glycerate + 2 reduced ferredoxin <=> 2 oxidized ferredoxin + H2O + D-glyceraldehyde 3-phosphate in the intracellular. D-glyceraldehyde-3-phosphate:ferredoxin oxidoreductase (EC 1.2.7.5, 1.2.7.6), no gene assigned.
- H(+) + CO(2) + reduced ferredoxin + acetyl-CoA(4-) <=> CoA + oxidized ferredoxin + pyruvate in the intracellular. pyruvate:ferredoxin 2-oxidoreductase (CoA-acetylating) (EC 1.2.7.-, 1.2.7.1), encoded by VS_1052 or VS_2540 or VS_2541 or VS_2542 or VS_2881.
- H(+) + H(+) + pyruvate + Thiamine diphosphate <=> CO(2) + 2-Hydroxyethyl-ThPP in the intracellular. pyruvate:thiamin diphosphate acetaldehydetransferase (decarboxylating) (EC 1.2.4.1, 2.2.1.6, 4.1.1.1), encoded by VS_2542 or VS_0388 or VS_0389 or VS_3143 or VS_3144 or VS_2540 or VS_2541 or VS_2881 or MetaCyc_GH64_2501_MONOMER.
- H(+) + [Dihydrolipoyllysine-residue acetyltransferase] S-acetyldihydrolipoyllysine + Thiamine diphosphate <=> 2-Hydroxyethyl-ThPP + Enzyme N6-(lipoyl)lysine in the intracellular. R03270 (EC 1.2.4.1), encoded by VS_2542 or VS_2540 or VS_2541 or VS_2881.
- H(+) + NADH(2-) + Enzyme N6-(lipoyl)lysine <=> dihydrolipoylprotein + NAD(+) in the intracellular. enzyme N6-(dihydrolipoyl)lysine:NAD+ oxidoreductase (EC 1.8.1.4), encoded by VS_2540 or VS_2881 or VS_2242 or VS_2243 or VS_2541 or VS_2542.
- dihydrolipoylprotein + acetyl-CoA(4-) <=> CoA + [Dihydrolipoyllysine-residue acetyltransferase] S-acetyldihydrolipoyllysine in the intracellular. acetyl-CoA:enzyme N6-(dihydrolipoyl)lysine S-acetyltransferase (EC 2.3.1.12), encoded by VS_2541 or VS_2540 or VS_2542 or VS_2881.
- H2O + acetaldehyde + NAD(+) <=> 2 H(+) + NADH(2-) + acetate in the intracellular. Acetaldehyde:NAD+ oxidoreductase (EC 1.17.1.4, 1.2.1.18, 1.2.1.19, 1.2.1.21, 1.2.1.22, 1.2.1.24, 1.2.1.28, 1.2.1.3, 1.2.1.31, 1.2.1.32, 1.2.1.36, 1.2.1.39, 1.2.1.41, 1.2.1.46, 1.2.1.47, 1.2.1.48, 1.2.1.5, 1.2.1.69, 1.2.1.8, 1.5.1.12), encoded by VS_II0617 or VS_II0904 or VS_II1334 or MetaCyc_GH64_3699_MONOMER or MetaCyc_GH64_3984_MONOMER or MetaCyc_GH64_4405_MONOMER or MetaCyc_GH64_1207_MONOMER.
- diphosphate(3-) + AMP + acetyl-CoA(4-) <=> CoA + acetate + ATP in the intracellular. Acetate:CoA ligase (AMP-forming) (EC 6.2.1.1), encoded by VS_2942 or MetaCyc_GH64_2888_MONOMER.
- H2O + NADP(+) + acetaldehyde <=> 2 H(+) + acetate + NADPH in the intracellular. Acetaldehyde:NADP+ oxidoreductase (EC 1.2.1.3, 1.2.1.4, 1.2.1.5), encoded by VS_II0617 or VS_II0904 or VS_II1334.
- CoA + acetate + ATP <=> acetyl-CoA(4-) + ADP + phosphate in the intracellular. Acetate:CoA ligase (ADP-forming) (EC 6.2.1.13), encoded by VS_2942 or MetaCyc_GH64_2888_MONOMER.
- H(+) + NADH(2-) + acetaldehyde <=> ethanol + NAD(+) in the intracellular. ethanol:NAD+ oxidoreductase (EC 1.1.1.1, 1.1.1.6, 1.1.1.71, 1.1.1.78), encoded by VS_0958 or VS_II0445 or VS_II1327 or MetaCyc_GH64_3528_MONOMER or MetaCyc_GH64_4398_MONOMER or MetaCyc_GH64_163_MONOMER or MetaCyc_GH64_928_MONOMER or MetaCyc_GH64_1803_MONOMER.
- H(+) + NADPH + acetaldehyde <=> ethanol + NADP(+) in the intracellular. Ethanol:NADP+ oxidoreductase (EC 1.1.1.1, 1.1.1.184, 1.1.1.191, 1.1.1.2, 1.1.1.21, 1.1.1.215, 1.1.1.263, 1.1.1.265, 1.1.1.283, 1.1.1.71, 1.1.1.72, 1.1.1.79, 1.1.1.91), encoded by VS_0958 or VS_II0445 or VS_II1327.
- 2 H(+) + 2 ferrocytochrome c + acetaldehyde <=> 2 ferricytochrome c + ethanol in the intracellular. ethanol:cytochrome c oxidoreductase (EC 1.1.2.8), encoded by VS_0958 or VS_II0445 or VS_II1327.
- 2 H(+) + 2 a reduced cytochrome cL + acetaldehyde <=> ethanol + 2 Cytochrome cL in the intracellular. ethanol:cytochrome c oxidoreductase (EC 1.1.2.7), encoded by VS_0958 or VS_II0445 or VS_II1327.
- H(+) + NADH(2-) + pyruvate <=> (S)-lactate + NAD(+) in the intracellular. (S)-Lactate:NAD+ oxidoreductase (EC 1.1.1.27), encoded by VS_II1398 or MetaCyc_GH64_4469_MONOMER.
- CO(2) + ADP + phosphoenolpyruvate <=> ATP + oxaloacetate in the intracellular. ATP:oxaloacetate carboxy-lyase (transphosphorylating;phosphoenolpyruvate-forming) (EC 4.1.1.49), encoded by VS_0131 or VS_2890 or MetaCyc_GH64_123_MONOMER or MetaCyc_GH64_2837_MONOMER.
- H(+) + oxaloacetate + GTP <=> CO(2) + GDP(2-) + phosphoenolpyruvate in the intracellular. GTP:oxaloacetate carboxy-lyase (adding GTP;phosphoenolpyruvate-forming) (EC 4.1.1.32), encoded by VS_0131 or VS_2890 or MetaCyc_GH64_123_MONOMER or MetaCyc_GH64_2837_MONOMER.
- H(+) + CO(2) + phosphoenolpyruvate + IDP <=> ITP(3-) + oxaloacetate in the intracellular. ITP:oxaloacetate carboxy-lyase (adding ITP; phosphoenolpyruvate-forming) (EC 4.1.1.32, 4.1.1.49), encoded by VS_0131 or VS_2890.
- pyruvate + ATP <=> H(+) + ADP + phosphoenolpyruvate in the intracellular. ATP:pyruvate 2-O-phosphotransferase (EC 2.7.1.40), encoded by VS_0392 or VS_1037 or VS_0615 or VS_1407 or VS_II1225 or MetaCyc_GH64_374_MONOMER or MetaCyc_GH64_1007_MONOMER.
- H(+) + D-fructofuranose 1,6-bisphosphate(4-) + ADP <=> ATP + beta-D-fructofuranose 6-phosphate(2-) in the intracellular. ATP:D-fructose-6-phosphate 1-phosphotransferase (EC 2.7.1.11), encoded by VS_2913 or VS_2771 or VS_2906 or MetaCyc_GH64_2860_MONOMER.
- H2O + D-fructofuranose 1,6-bisphosphate(4-) <=> beta-D-fructofuranose 6-phosphate(2-) + phosphate in the intracellular. D-Fructose-1,6-bisphosphate 1-phosphohydrolase (EC 3.1.3.11), encoded by VS_2771 or VS_2906 or VS_2913 or MetaCyc_GH64_2721_MONOMER or MetaCyc_GH64_2853_MONOMER.
- beta-D-fructofuranose 6-phosphate(2-) <=> alpha-D-glucose 6-phosphate(2-) in the intracellular. alpha-D-Glucose 6-phosphate ketol-isomerase (EC 5.3.1.9), encoded by VS_0288 or MetaCyc_GH64_277_MONOMER.
- 2 H(+) + alpha-D-glucose 6-phosphate(2-) + Protein histidine <=> D-glucopyranose + Protein N(pi)-phospho-L-histidine in the intracellular. Protein-N(pai)-phosphohistidine:sugar N(pai)-phosphotransferase (EC 2.7.1.69), encoded by VS_1032 or VS_2292.
- 2 H(+) + arbutin 6-phosphate + Protein histidine <=> hydroquinone O-beta-D-glucopyranoside + Protein N(pi)-phospho-L-histidine in the intracellular. Protein-N(pai)-phosphohistidine:sugar N(pai)-phosphotransferase (EC 2.7.1.69), encoded by VS_2292.
- 2 H(+) + salicin-6-phosphate + Protein histidine <=> salicin + Protein N(pi)-phospho-L-histidine in the intracellular. Protein-N(pai)-phosphohistidine:sugar N(pai)-phosphotransferase (EC 2.7.1.69), encoded by VS_2292.
- alpha-D-glucose 6-phosphate(2-) <=> alpha-D-glucose 1-phosphate(2-) in the intracellular. alpha-D-Glucose 1-phosphate 1,6-phosphomutase (EC 5.4.2.10, 5.4.2.2, 5.4.2.5, 5.4.2.6, 5.4.2.8), encoded by VS_2252 or MetaCyc_GH64_2213_MONOMER or MetaCyc_GH64_2474_MONOMER.
- alpha-D-glucose 6-phosphate(2-) <=> beta-D-glucose 6-phosphate(2-) in the intracellular. alpha-D-Glucose 6-phosphate ketol-isomerase (EC 5.1.3.15, 5.3.1.9), encoded by VS_0288 or VS_0931.
- beta-D-fructofuranose 6-phosphate(2-) <=> beta-D-glucose 6-phosphate(2-) in the intracellular. D-glucose-6-phosphate aldose-ketose-isomerase (EC 5.3.1.9), encoded by VS_0288 or MetaCyc_GH64_3215_MONOMER or MetaCyc_GH64_3884_MONOMER or MetaCyc_GH64_3891_MONOMER or MetaCyc_GH64_4421_MONOMER or MetaCyc_GH64_277_MONOMER.
- H2O + arbutin 6-phosphate <=> hydroquinone + beta-D-glucose 6-phosphate(2-) in the intracellular. Arbutin 6-phosphate glucohydrolase (EC 3.2.1.86), encoded by VS_II0097 or MetaCyc_GH64_3182_MONOMER.
- H2O + salicin-6-phosphate <=> salicyl alcohol + beta-D-glucose 6-phosphate(2-) in the intracellular. Salicin 6-phosphate glucohydrolase (EC 3.2.1.86), encoded by VS_II0097 or MetaCyc_GH64_3182_MONOMER.
- H(+) + beta-D-glucose 6-phosphate(2-) + ADP <=> beta-D-glucose + ATP in the intracellular. ATP:beta-D-glucose 6-phosphotransferase (EC 2.7.1.1, 2.7.1.2), no gene assigned.
- beta-D-glucose <=> alpha-D-glucose in the intracellular. D-glucose 1-epimerase (EC 5.1.3.3), encoded by MetaCyc_GH64_4456_MONOMER.
- H(+) + AMP + D-fructofuranose 1,6-bisphosphate(4-) <=> ADP + beta-D-fructofuranose 6-phosphate(2-) in the intracellular. ADP:D-fructose-6-phosphate 1-phosphotransferase (EC 2.7.1.146), encoded by VS_2771 or VS_2906 or VS_2913.
- H(+) + 2,3-bisphosphonato-D-glycerate(5-) <=> 3-phosphonato-D-glyceroyl phosphate(4-) in the intracellular. 3-phospho-D-glycerate 1,2-phosphomutase (EC 5.4.2.1, 5.4.2.4), encoded by MetaCyc_GH64_226_MONOMER or MetaCyc_GH64_2616_MONOMER.

Genes: VS_2645, MetaCyc_GH64_2603_MONOMER, VS_II0617, VS_II0904, VS_II1334, MetaCyc_GH64_3699_MONOMER, MetaCyc_GH64_3984_MONOMER, MetaCyc_GH64_4405_MONOMER, MetaCyc_GH64_1207_MONOMER, VS_0958, VS_II0445, VS_II1327, MetaCyc_GH64_3528_MONOMER, MetaCyc_GH64_4398_MONOMER, MetaCyc_GH64_163_MONOMER, MetaCyc_GH64_928_MONOMER, MetaCyc_GH64_1803_MONOMER, VS_2542, VS_0388, VS_0389, VS_3143, VS_3144, VS_2540, VS_2541, VS_2881, MetaCyc_GH64_2501_MONOMER, VS_0392, VS_1037, VS_0615, VS_1407, VS_II1225, MetaCyc_GH64_374_MONOMER, MetaCyc_GH64_1007_MONOMER, VS_2607, MetaCyc_GH64_2566_MONOMER, VS_0235, VS_1699, VS_2659, MetaCyc_GH64_226_MONOMER, MetaCyc_GH64_2616_MONOMER, VS_0932, VS_3033, VS_II0346, VS_2912, MetaCyc_GH64_2859_MONOMER, VS_2913, VS_2771, VS_2906, MetaCyc_GH64_2860_MONOMER, MetaCyc_GH64_2721_MONOMER, MetaCyc_GH64_2853_MONOMER, VS_1032, VS_2292, VS_0288, MetaCyc_GH64_277_MONOMER, VS_2252, MetaCyc_GH64_2213_MONOMER, MetaCyc_GH64_2474_MONOMER, MetaCyc_GH64_3215_MONOMER, MetaCyc_GH64_3884_MONOMER, MetaCyc_GH64_3891_MONOMER, MetaCyc_GH64_4421_MONOMER, VS_0931, VS_2242, VS_2243, VS_2646, MetaCyc_GH64_2604_MONOMER, VS_II0097, MetaCyc_GH64_3182_MONOMER, VS_0131, VS_2890, MetaCyc_GH64_123_MONOMER, MetaCyc_GH64_2837_MONOMER, VS_2942, MetaCyc_GH64_2888_MONOMER, VS_II1398, MetaCyc_GH64_4469_MONOMER, MetaCyc_GH64_3430_MONOMER, MetaCyc_GH64_902_MONOMER, MetaCyc_GH64_2971_MONOMER, VS_1052, MetaCyc_GH64_4456_MONOMER